One subsystem of Gut microbiome atlas model msp_1820, a genome-scale metabolic model of Clostridium sp. CL-2 (metagenomic species pangenome msp_1820): 21 reactions.
The model file names no subsystems; reactions are grouped by the subsystem or pathway that their identifiers have in BiGG, VMH, KEGG or MetaCyc, so a group may be only a fragment of its pathway.

1. Hexosaminidase, EC 3.2.1.52
   H2O + Chitobiose → 2 N-Acetyl-D-glucosamine  (cytosol)

2. ATP:N-acetyl-D-glucosamine 6-phosphotransferase, EC 2.7.1.59
   ATP + N-Acetyl-D-glucosamine → ADP + N-Acetyl-D-glucosamine 6-phosphate  (cytosol)

3. N-Acetyl-D-glucosamine-6-phosphate amidohydrolase, EC 3.5.1.25
   H2O + N-Acetyl-D-glucosamine 6-phosphate → Acetate + D-Glucosamine phosphate  (cytosol)

4. D-Glucosamine-6-phosphate ketol-isomerase(deaminating), EC 3.5.99.6
   H2O + D-Glucosamine phosphate ⇌ NH3 + D-fructose-6-phosphate  (cytosol)

5. D-Glucosamine 1-phosphate 1,6-phosphomutase, EC 5.4.2.10, 5.4.2.2
   D-Glucosamine1-phosphate ⇌ D-Glucosamine phosphate  (cytosol)

6. N-Acetyl-D-glucosamine 6-phosphate 2-epimerase, EC 5.1.3.9
   N-Acetyl-D-glucosamine 6-phosphate ⇌ N-Acetylmannosamine 6-phosphate  (cytosol)

7. Protein-N(pai)-phosphohistidine:sugar N(pai)-phosphotransferase, EC 2.7.1.69
   H+ + N-Acetyl-D-glucosamine + Protein N-pros-phosphohistidine → N-Acetyl-D-glucosamine 6-phosphate + Protein histidine  (cytosol)

8. Protein-N(pai)-phosphohistidine:sugar N(pai)-phosphotransferase, EC 2.7.1.69
   N-Acetylmuramate + Protein N-pros-phosphohistidine ⇌ Protein histidine + MurNAc 6-phosphate  (cytosol)

9. N-acetylmuramate 6-phosphate hydrolase, EC 4.2.1.126
   H2O + MurNAc 6-phosphate → D-Lactate + N-Acetyl-D-glucosamine 6-phosphate  (cytosol)

10. CTP:N-acylneuraminate cytidylyltransferase, EC 2.7.7.43
   CTP + Neu5Ac → PPi + CMP-N-acetylneuraminate  (cytosol)

11. N-Acetylneuraminate pyruvate-lyase, EC 4.1.3.3
   Neu5Ac ⇌ Pyruvate + N-Acetyl-D-mannosamine  (cytosol)

12. CTP:N-acylneuraminate cytidylyltransferase, EC 2.7.7.43
   CTP + NeuNGc → PPi + CMP-NeuNGc  (cytosol)

13. Acetyl-CoA:D-glucosamine-1-phosphate N-acetyltransferase, EC 2.3.1.157, 2.3.1.4
   Acetyl-CoA + D-Glucosamine1-phosphate → CoA + H+ + N-Acetyl-D-glucosamine1-phosphate  (cytosol)

14. UTP:N-acetyl-alpha-D-glucosamine-1-phosphate uridylyltransferase, EC 2.7.7.23
   UTP + N-Acetyl-D-glucosamine1-phosphate ⇌ PPi + UDP-N-acetylglucosamine  (cytosol)

15. UDP-N-acetyl-D-glucosamine 4-epimerase, EC 5.1.3.7
   UDP-N-acetylglucosamine ⇌ UDP-N-acetyl-D-galactosamine  (cytosol)

16. rxn04703, EC 1.1.1.-
   H2O + 2 NAD + UDP-N-acetyl-D-galactosamine → 2 NADH + 3 H+ + UDP-N-acetyl-D-galactosaminuronic acid  (cytosol)

17. UDP-N-acetyl-D-glucosamine 2-epimerase, EC 5.1.3.14
   UDP-N-acetylglucosamine ⇌ UDP-N-acetyl-D-mannosamine  (cytosol)

18. rxn01953, EC 3.1.4.-, 5.1.3.14
   H2O + UDP-N-acetyl-D-mannosamine → UDP + N-Acetyl-D-mannosamine  (cytosol)

19. Phosphoenolpyruvate:UDP-N-acetyl-D-glucosamine, EC 2.5.1.7
   UDP-N-acetylglucosamine + Phosphoenolpyruvate ⇌ Phosphate + H+ + UDP-N-acetylglucosamine enolpyruvate  (cytosol)

20. UDP-N-acetylmuramate:NADP+ oxidoreductase, EC 1.1.1.158
   NADH + H+ + UDP-N-acetylglucosamine enolpyruvate → NAD + UDP-MurNAc  (cytosol)

21. UDP-N-acetylmuramate:NADP+ oxidoreductase, EC 1.1.1.158
   NADPH + H+ + UDP-N-acetylglucosamine enolpyruvate → NADP + UDP-MurNAc  (cytosol)

Subsystem: Amino sugar and nucleotide sugar metabolism